# Cardiolipin Biosynthesis CL(11:0/11:0/i-14:0/i-24:0) (SMP0182855)

Organism: Homo sapiens
Category: Metabolite Pathway / Metabolic

## Description
Cardiolipin (CL) is an important component of the inner mitochondrial membrane where it constitutes about 20% of the total lipid composition. It is essential for the optimal function of numerous enzymes that are involved in mitochondrial energy metabolism (Wikipedia). Cardiolipin biosynthesis occurs mainly in the mitochondria, but there also exists an alternative synthesis route for CDP-diacylglycerol that takes place in the endoplasmic reticulum. This second route may supplement this pathway. All membrane-localized enzymes are coloured dark green in the image. First, dihydroxyacetone phosphate (or glycerone phosphate) from glycolysis is used by the cytosolic enzyme glycerol-3-phosphate dehydrogenase [NAD(+)] to synthesize sn-glycerol 3-phosphate. Second, the mitochondrial outer membrane enzyme glycerol-3-phosphate acyltransferase esterifies an acyl-group to the sn-1 position of sn-glycerol 3-phosphate to form 1-acyl-sn-glycerol 3-phosphate (lysophosphatidic acid or LPA). Third, the enzyme 1-acyl-sn-glycerol-3-phosphate acyltransferase converts LPA into phosphatidic acid (PA or 1,2-diacyl-sn-glycerol 3-phosphate) by esterifying an acyl-group to the sn-2 position of the glycerol backbone. PA is then transferred to the inner mitochondrial membrane to continue cardiolipin synthesis. Fourth, magnesium-dependent phosphatidate cytidylyltransferase catalyzes the conversion of PA into CDP-diacylglycerol. Fifth, CDP-diacylglycerol--glycerol-3-phosphate 3-phosphatidyltransferase synthesizes phosphatidylglycerophosphate (PGP). Sixth, phosphatidylglycerophosphatase and protein-tyrosine phosphatase dephosphorylates PGP to form phosphatidylglycerol (PG). Last, cardiolipin synthase catalyzes the synthesis of cardiolipin by transferring a phosphatidyl group from a second CDP-diacylglycerol to PG. It requires a divalent metal cation cofactor.

## Reactions among these elements
1. Dihydroxyacetone phosphate + NADH => Glycerol 3-phosphate + NAD; catalyst: Glycerol-3-phosphate dehydrogenase [NAD(+)], cytoplasmic (GPD1)

## Proteins
Glycerol-3-phosphate dehydrogenase [NAD(+)], cytoplasmic (GPD1, P21695); 1-Acyl-sn-glycerol-3-phosphate acyltransferase epsilon (AGPAT5, Q9NUQ2); Phosphatidate cytidylyltransferase 2 (CDS2, O95674); CDP-diacylglycerol--glycerol-3-phosphate 3-phosphatidyltransferase, mitochondrial (PGS1, Q32NB8); Phosphatidylglycerophosphatase and protein-tyrosine phosphatase 1 (PTPMT1, Q8WUK0); Cardiolipin synthase (CRLS1, Q9UJA2); Glycerol-3-phosphate acyltransferase

## Genes in the diagram
GPAM

## Metabolites
CDP-DG(i-14:0/i-24:0); Coenzyme A; Cytidine monophosphate; Cytidine triphosphate; Dihydroxyacetone phosphate; Glycerol 3-phosphate; Hydrogen Ion; NAD; NADH; PG(16:0/16:0); Phosphate; Pyrophosphate; Undecanoyl-CoA; Water

## References
PMID 16678169, PMID 21173190, PMID 22409430, PMID 18238778, PMID 16460752, PMID 24549054, PMID 7772607, PMID 14702039, PMID 17974005